Fatty acid synthesis in Plasmodium falciparum 3D7
Subsystem of pfal_Ook (Chenmengpin/computational-biology), a genome-scale metabolic model of Plasmodium falciparum 3D7. It holds 27 reactions and 27 genes.

1. glycerol-3-phosphate dehydrogenase (NAD), EC 1.1.1.8, 1.1.1.94
   Glycerol3-phosphate + Nicotinamideadeninedinucleotide <-> Dihydroxyacetonephosphate + H+ + Nicotinamideadeninedinucleotide-reduced  (cytosol)
   Genes: PF3D7_1216200

2. glycerol-3-phosphate dehydrogenase (NAD), apicoplast
   Dihydroxyacetonephosphate + H+ + Nicotinamideadeninedinucleotide-reduced <-> Glycerol3-phosphate + Nicotinamideadeninedinucleotide  (apicoplast)
   Genes: G3PDH [PF3D7_1114800]

3. HCO3 equilibration reaction, EC 4.2.1.1
   CO2 + H2O <-> H+ + Bicarbonate  (cytosol)
   Genes: CA [PF3D7_1140000]

4. nitrate reductase (NADPH), mitochondrial
   H+ + Nicotinamideadeninedinucleotidephosphate-reduced + Nitrate -> H2O + Nicotinamideadeninedinucleotidephosphate + Nitrite  (mitochondria)
   Genes: PF3D7_1367500

5. biotin-[acetyl-CoA-carboxylase] ligase, EC 6.2.1.11, 6.3.4.10, 6.3.4.11
   Biotin + ATP + H+ -> biotinyl-5-AMP(1-) + Diphosphate  (cytosol)
   Genes: HCS2 [PF3D7_1460000] or ACC [PF3D7_1469600]

6. stearoyl-CoA desaturase (n-C18:0CoA -> n-C18:1CoA), EC 1.14.19.1
   H+ + Nicotinamideadeninedinucleotidephosphate-reduced + O2 + Stearoyl-CoA(n-C18:0CoA) -> 2 H2O + Nicotinamideadeninedinucleotidephosphate + Octadecenoyl-CoA(n-C18:1CoA)  (cytosol)
   Genes: SCD [PF3D7_0511200] and PF3D7_1367500 and PF3D7_1232300

7. glycerol-3-phosphate acyltransferase (C18:1)
   Glycerol3-phosphate + Octadecenoyl-CoA(n-C18:1CoA) -> lysophosphatidicacid(plasmodium,C18:1) + CoenzymeA  (cytosol)
   Genes: GAT [PF3D7_1212500] or G3PAT [PF3D7_1318200]

8. fatty-acid--CoA ligase (tetradecanoate)
   ATP + CoenzymeA + tetradecanoate(n-C14:0) -> AMP + Diphosphate + Tetradecanoyl-CoA(n-C14:0CoA)  (cytosol)
   Genes: (ACS4 [PF3D7_1372400]) or (ACS5 [PF3D7_0731600]) or (PF3D7_1477900) or (ACS1a [PF3D7_1479000]) or (ACS9 [PF3D7_0215000]) or (ACS8 [PF3D7_0215300]) or (ACS2 [PF3D7_0301000]) or (ACS6 [PF3D7_0401900]) or (ACS10 [PF3D7_0525100]) or (ACS12 [PF3D7_0619500]) or (ACS11 [PF3D7_1238800]) or (ACS3 [PF3D7_1253400]) or (ACS7 [PF3D7_1200700]) or (PF3D7_0605900)

9. fatty-acyl-CoA synthase (n-C16:0CoA), EC 2.3.1.86
   3 H+ + Malonyl-CoA + 2 Nicotinamideadeninedinucleotidephosphate-reduced + Tetradecanoyl-CoA(n-C14:0CoA) -> CO2 + CoenzymeA + H2O + 2 Nicotinamideadeninedinucleotidephosphate + Palmitoyl-CoA(n-C16:0CoA)  (cytosol)
   Genes: ELO3 [PF3D7_0920000] or PF3D7_0605900 or PF3D7_0109300

10. C160 fatty acid activation
   ATP + CoenzymeA + Hexadecanoate(n-C16:0) -> AMP + Palmitoyl-CoA(n-C16:0CoA) + Diphosphate  (cytosol)
   Genes: (ACS4 [PF3D7_1372400]) or (ACS5 [PF3D7_0731600]) or (PF3D7_1477900) or (ACS1a [PF3D7_1479000]) or (ACS9 [PF3D7_0215000]) or (ACS8 [PF3D7_0215300]) or (ACS2 [PF3D7_0301000]) or (ACS6 [PF3D7_0401900]) or (ACS10 [PF3D7_0525100]) or (ACS12 [PF3D7_0619500]) or (ACS11 [PF3D7_1238800]) or (ACS3 [PF3D7_1253400]) or (ACS7 [PF3D7_1200700]) or (PF3D7_0605900)

11. glycerol-3-phosphate acyltransferase (C16:0)
   Glycerol3-phosphate + Palmitoyl-CoA(n-C16:0CoA) -> lysophosphatidicacid(plasmodium,C16:0) + CoenzymeA  (cytosol)
   Genes: GAT [PF3D7_1212500] or G3PAT [PF3D7_1318200]

12. 1-acylglycerol-3-phosphate O-acyltransferase 1 (C16:0, C20:4)
   lysophosphatidicacid(plasmodium,C16:0) + C20:4-CoA -> phosphatidicacid(plasmodium,C16:0,C20:4) + CoenzymeA  (cytosol)
   Genes: LPAAT [PF3D7_1444300]

13. C180 fatty acid activation
   ATP + CoenzymeA + octadecanoate(n-C18:0) -> AMP + Diphosphate + Stearoyl-CoA(n-C18:0CoA)  (cytosol)
   Genes: (ACS4 [PF3D7_1372400]) or (ACS5 [PF3D7_0731600]) or (PF3D7_1477900) or (ACS1a [PF3D7_1479000]) or (ACS9 [PF3D7_0215000]) or (ACS8 [PF3D7_0215300]) or (ACS2 [PF3D7_0301000]) or (ACS6 [PF3D7_0401900]) or (ACS10 [PF3D7_0525100]) or (ACS12 [PF3D7_0619500]) or (ACS11 [PF3D7_1238800]) or (ACS3 [PF3D7_1253400]) or (ACS7 [PF3D7_1200700]) or (PF3D7_0605900)

14. glycerol-3-phosphate acyltransferase (C18:0)
   Glycerol3-phosphate + Stearoyl-CoA(n-C18:0CoA) -> lysophosphatidicacid(plasmodium,C18:0) + CoenzymeA  (cytosol)
   Genes: GAT [PF3D7_1212500] or G3PAT [PF3D7_1318200]

15. 1-acylglycerol-3-phosphate O-acyltransferase 1 (C18:0, C20:4)
   lysophosphatidicacid(plasmodium,C18:0) + C20:4-CoA -> phosphatidicacid(plasmodium,C18:0,C20:4) + CoenzymeA  (cytosol)
   Genes: LPAAT [PF3D7_1444300]

16. C181 fatty acid activation
   ATP + CoenzymeA + octadecenoate(n-C18:1) -> AMP + Octadecenoyl-CoA(n-C18:1CoA) + Diphosphate  (cytosol)
   Genes: (ACS4 [PF3D7_1372400]) or (ACS5 [PF3D7_0731600]) or (PF3D7_1477900) or (ACS1a [PF3D7_1479000]) or (ACS9 [PF3D7_0215000]) or (ACS8 [PF3D7_0215300]) or (ACS2 [PF3D7_0301000]) or (ACS6 [PF3D7_0401900]) or (ACS10 [PF3D7_0525100]) or (ACS12 [PF3D7_0619500]) or (ACS11 [PF3D7_1238800]) or (ACS3 [PF3D7_1253400]) or (ACS7 [PF3D7_1200700]) or (PF3D7_0605900)

17. fatty-acid--CoA ligase
   ATP + CoenzymeA + linoleicacid(allcisC18:2)n-6 -> AMP + linoleiccoenzymeA + Diphosphate  (cytosol)
   Genes: (ACS4 [PF3D7_1372400]) or (ACS5 [PF3D7_0731600]) or (PF3D7_1477900) or (ACS1a [PF3D7_1479000]) or (ACS9 [PF3D7_0215000]) or (ACS8 [PF3D7_0215300]) or (ACS2 [PF3D7_0301000]) or (ACS6 [PF3D7_0401900]) or (ACS10 [PF3D7_0525100]) or (ACS12 [PF3D7_0619500]) or (ACS11 [PF3D7_1238800]) or (ACS3 [PF3D7_1253400]) or (ACS7 [PF3D7_1200700]) or (PF3D7_0605900)

18. glycerol-3-phosphate acyltransferase (C18:2)
   Glycerol3-phosphate + linoleiccoenzymeA -> lysophosphatidicacid(plasmodium,C18:2) + CoenzymeA  (cytosol)
   Genes: GAT [PF3D7_1212500] or G3PAT [PF3D7_1318200]

19. arachidonic acid activation
   arachidonicacid + ATP + CoenzymeA -> AMP + C20:4-CoA + Diphosphate  (cytosol)
   Genes: (ACS4 [PF3D7_1372400]) or (ACS5 [PF3D7_0731600]) or (PF3D7_1477900) or (ACS1a [PF3D7_1479000]) or (ACS9 [PF3D7_0215000]) or (ACS8 [PF3D7_0215300]) or (ACS2 [PF3D7_0301000]) or (ACS6 [PF3D7_0401900]) or (ACS10 [PF3D7_0525100]) or (ACS12 [PF3D7_0619500]) or (ACS11 [PF3D7_1238800]) or (ACS3 [PF3D7_1253400]) or (ACS7 [PF3D7_1200700]) or (PF3D7_0605900)

20. glycerol-3-phosphate acyltransferase (C20:4)
   C20:4-CoA + Glycerol3-phosphate -> lysophosphatidicacid(plasmodium,C20:4) + CoenzymeA  (cytosol)
   Genes: GAT [PF3D7_1212500] or G3PAT [PF3D7_1318200]

21. Long-chain-fatty-acid-CoA ligase
   octanoate n C80 + ATP + CoenzymeA -> Octanoyl CoA n C80CoA + AMP + Diphosphate  (cytosol)
   Genes: (ACS4 [PF3D7_1372400]) or (ACS5 [PF3D7_0731600]) or (PF3D7_1477900) or (ACS1a [PF3D7_1479000]) or (ACS9 [PF3D7_0215000]) or (ACS8 [PF3D7_0215300]) or (ACS2 [PF3D7_0301000]) or (ACS6 [PF3D7_0401900]) or (ACS10 [PF3D7_0525100]) or (ACS12 [PF3D7_0619500]) or (ACS11 [PF3D7_1238800]) or (ACS3 [PF3D7_1253400]) or (ACS7 [PF3D7_1200700]) or (PF3D7_0605900)

22. Long-chain-fatty-acid-CoA ligase
   Decanoate n C100 + ATP + CoenzymeA -> Decanoyl CoA n C100CoA + AMP + Diphosphate  (cytosol)
   Genes: (ACS4 [PF3D7_1372400]) or (ACS5 [PF3D7_0731600]) or (PF3D7_1477900) or (ACS1a [PF3D7_1479000]) or (ACS9 [PF3D7_0215000]) or (ACS8 [PF3D7_0215300]) or (ACS2 [PF3D7_0301000]) or (ACS6 [PF3D7_0401900]) or (ACS10 [PF3D7_0525100]) or (ACS12 [PF3D7_0619500]) or (ACS11 [PF3D7_1238800]) or (ACS3 [PF3D7_1253400]) or (ACS7 [PF3D7_1200700]) or (PF3D7_0605900)

23. Long-chain-fatty-acid-CoA ligase
   Dodecanoate n C120 + ATP + CoenzymeA -> Dodecanoyl CoA n C120CoA + AMP + Diphosphate  (cytosol)
   Genes: (ACS4 [PF3D7_1372400]) or (ACS5 [PF3D7_0731600]) or (PF3D7_1477900) or (ACS1a [PF3D7_1479000]) or (ACS9 [PF3D7_0215000]) or (ACS8 [PF3D7_0215300]) or (ACS2 [PF3D7_0301000]) or (ACS6 [PF3D7_0401900]) or (ACS10 [PF3D7_0525100]) or (ACS12 [PF3D7_0619500]) or (ACS11 [PF3D7_1238800]) or (ACS3 [PF3D7_1253400]) or (ACS7 [PF3D7_1200700]) or (PF3D7_0605900)

24. Long-chain-fatty-acid-CoA ligase
   tetradecenoate n C141 + ATP + CoenzymeA -> Tetradecenoyl CoA n C141CoA + AMP + Diphosphate  (cytosol)
   Genes: (ACS4 [PF3D7_1372400]) or (ACS5 [PF3D7_0731600]) or (PF3D7_1477900) or (ACS1a [PF3D7_1479000]) or (ACS9 [PF3D7_0215000]) or (ACS8 [PF3D7_0215300]) or (ACS2 [PF3D7_0301000]) or (ACS6 [PF3D7_0401900]) or (ACS10 [PF3D7_0525100]) or (ACS12 [PF3D7_0619500]) or (ACS11 [PF3D7_1238800]) or (ACS3 [PF3D7_1253400]) or (ACS7 [PF3D7_1200700]) or (PF3D7_0605900)

25. Long-chain-fatty-acid-CoA ligase
   Hexadecenoate n C161 + ATP + CoenzymeA -> Hexadecenoyl CoA n C161CoA + AMP + Diphosphate  (cytosol)
   Genes: (ACS4 [PF3D7_1372400]) or (ACS5 [PF3D7_0731600]) or (PF3D7_1477900) or (ACS1a [PF3D7_1479000]) or (ACS9 [PF3D7_0215000]) or (ACS8 [PF3D7_0215300]) or (ACS2 [PF3D7_0301000]) or (ACS6 [PF3D7_0401900]) or (ACS10 [PF3D7_0525100]) or (ACS12 [PF3D7_0619500]) or (ACS11 [PF3D7_1238800]) or (ACS3 [PF3D7_1253400]) or (ACS7 [PF3D7_1200700]) or (PF3D7_0605900)

26. lignoceric acid activation
   LignocericacidortetracosanoicacidC24:0 + ATP + CoenzymeA -> C24:4-CoA9Z,12Z,15Z,18Z-tetracosatetraenoyl-CoA + AMP + Diphosphate  (cytosol)
   Genes: (ACS4 [PF3D7_1372400]) or (ACS5 [PF3D7_0731600]) or (PF3D7_1477900) or (ACS1a [PF3D7_1479000]) or (ACS9 [PF3D7_0215000]) or (ACS8 [PF3D7_0215300]) or (ACS2 [PF3D7_0301000]) or (ACS6 [PF3D7_0401900]) or (ACS10 [PF3D7_0525100]) or (ACS12 [PF3D7_0619500]) or (ACS11 [PF3D7_1238800]) or (ACS3 [PF3D7_1253400]) or (ACS7 [PF3D7_1200700]) or (PF3D7_0605900)

27. fatty-acyl-CoA synthase (n-C18:0CoA), EC 2.3.1.86
   3 H+ + Malonyl-CoA + 2 Nicotinamideadeninedinucleotidephosphate-reduced + Palmitoyl-CoA(n-C16:0CoA) -> CO2 + CoenzymeA + H2O + 2 Nicotinamideadeninedinucleotidephosphate + Stearoyl-CoA(n-C18:0CoA)  (cytosol)
   Genes: ELO3 [PF3D7_0920000] or PF3D7_0605900 or PF3D7_0109300